Metabolic pathways - Streptomyces fodineus (part 9 of 9)
KEGG pathway spun01100
Organism: Streptomyces fodineus (Prokaryotes > Bacteria > Actinomycetota > Streptomyces)
Projected from a reference pathway through KEGG orthologs, so not all of it need apply to this organism.

## Further reactions
  N-Methylhistamine <=> Methylimidazole acetaldehyde. N-Methylhistamine + H2O + Oxygen <=> Methylimidazole acetaldehyde + Ammonia + Hydrogen peroxide (R04674, EC 1.4.3.4). Catalysed by monoamine oxidase: BFF78_40810.
  Mannitol <=> D-Mannitol 1-phosphate. D-Mannitol 1-phosphate + H2O <=> Mannitol + Orthophosphate (R02167, EC 3.1.3.22). Catalysed by mannitol-1-/sugar-/sorbitol-6-phosphatase: BFF78_29295.
  Nicotinamide-beta-riboside <=> Nicotinamide. Nicotinamide-beta-riboside + Orthophosphate <=> Nicotinamide + alpha-D-Ribose 1-phosphate (R02294, EC 2.4.2.1). Catalysed by purine-nucleoside phosphorylase: BFF78_16440.
  Nicotinamide-beta-riboside <=> Nicotinamide D-ribonucleotide. Nicotinamide D-ribonucleotide + H2O <=> Nicotinamide-beta-riboside + Orthophosphate (R02323, EC 3.1.3.5). Catalysed by 5'-nucleotidase: BFF78_33430; 5'-nucleotidase: BFF78_26225; 5'/3'-nucleotidase: BFF78_39960.
  Nicotinamide D-ribonucleotide <=> NAD+. NAD+ + H2O <=> AMP + Nicotinamide D-ribonucleotide (R00103, EC 3.6.1.22). Catalysed by NAD+ diphosphatase: BFF78_15045.
  Nicotinamide D-ribonucleotide <=> NAD+. ATP + Nicotinamide D-ribonucleotide <=> Diphosphate + NAD+ (R00137, EC 2.7.7.18). Catalysed by nicotinate-nucleotide adenylyltransferase: BFF78_28075.
  Nicotinamide D-ribonucleotide <=> Nicotinate D-ribonucleotide. Nicotinamide D-ribonucleotide + H2O <=> Nicotinate D-ribonucleotide + Ammonia (R02322, EC 3.5.1.42). Catalysed by nicotinamide-nucleotide amidase: BFF78_12445.
  Deoxycytidine <=> Deoxyuridine. Deoxycytidine + H2O <=> Deoxyuridine + Ammonia (R02485, EC 3.5.4.5). Catalysed by cytidine deaminase: BFF78_16550.
  Deoxyuridine <=> dUMP. ATP + Deoxyuridine <=> ADP + dUMP (R02099, EC 2.7.1.21). Catalysed by thymidine kinase: BFF78_11915.
  Deoxyuridine <=> dUMP. dUMP + H2O <=> Deoxyuridine + Orthophosphate (R02102, EC 3.1.3.5). Catalysed by 5'-nucleotidase: BFF78_33430; 5'-nucleotidase: BFF78_26225; 5'/3'-nucleotidase: BFF78_39960.
  Deoxyuridine <=> Uracil. Deoxyuridine + Orthophosphate <=> Uracil + 2-Deoxy-D-ribose 1-phosphate (R02484, EC 2.4.2.4, 2.4.2.1). Catalysed by thymidine phosphorylase: BFF78_16545; purine-nucleoside phosphorylase: BFF78_16440.
  (R)-S-Lactoylglutathione <=> Methylglyoxal. (R)-S-Lactoylglutathione <=> Glutathione + Methylglyoxal (R02530, EC 4.4.1.5). Catalysed by lactoylglutathione lyase: BFF78_27645.
  beta-D-Fructose 6-phosphate <=> alpha-D-Glucose 6-phosphate. alpha-D-Glucose 6-phosphate <=> beta-D-Fructose 6-phosphate (R02740, EC 5.3.1.9). Catalysed by glucose-6-phosphate isomerase: BFF78_06905, BFF78_31565.
  2-Deoxy-D-ribose 5-phosphate <=> D-Glyceraldehyde 3-phosphate. 2-Deoxy-D-ribose 5-phosphate <=> D-Glyceraldehyde 3-phosphate + Acetaldehyde (R01066, EC 4.1.2.4). Catalysed by deoxyribose-phosphate aldolase: BFF78_16455.
  2-Deoxy-D-ribose 5-phosphate <=> Deoxyribose. 2-Deoxy-D-ribose 5-phosphate + ADP <=> Deoxyribose + ATP (R02750, EC 2.7.1.15). Catalysed by ribokinase: BFF78_26790, BFF78_31020.
  3-Oxoacyl-[acyl-carrier protein] <=> (3R)-3-Hydroxyacyl-[acyl-carrier protein]. (3R)-3-Hydroxyacyl-[acyl-carrier protein] + NADP+ <=> 3-Oxoacyl-[acyl-carrier protein] + NADPH + H+ (R02767, EC 1.1.1.100). Catalysed by 3-oxoacyl-[acyl-carrier protein] reductase: BFF78_01540, BFF78_01845, BFF78_02555, BFF78_03100, BFF78_08350, BFF78_09765, BFF78_12435, BFF78_19400, BFF78_21865, BFF78_22050, BFF78_27115, BFF78_27255, BFF78_28790, BFF78_32175, BFF78_32325, BFF78_32975, BFF78_34935, BFF78_35290.
  (3R)-3-Hydroxyacyl-[acyl-carrier protein] <=> trans-2,3-Dehydroacyl-[acyl-carrier protein]. (3R)-3-Hydroxyacyl-[acyl-carrier protein] <=> trans-2,3-Dehydroacyl-[acyl-carrier protein] + H2O (R10208, EC 4.2.1.59). Catalysed by 3-hydroxyacyl-[acyl-carrier-protein] dehydratase: BFF78_09770, BFF78_09775.
  UDP-N-acetylmuramoyl-L-alanine <=> UDP-N-acetylmuramoyl-L-alanyl-D-glutamate. ATP + UDP-N-acetylmuramoyl-L-alanine + D-Glutamate <=> ADP + Orthophosphate + UDP-N-acetylmuramoyl-L-alanyl-D-glutamate (R02783, EC 6.3.2.9). Catalysed by UDP-N-acetylmuramoylalanine--D-glutamate ligase: murD (BFF78_30745).
  UDP-N-acetylmuramoyl-L-alanyl-gamma-D-glutamyl-L-lysine <=> UDPMurNAc(oyl-L-Ala-D-gamma-Glu-L-Lys-D-Ala-D-Ala). ATP + UDP-N-acetylmuramoyl-L-alanyl-gamma-D-glutamyl-L-lysine + D-Alanyl-D-alanine <=> ADP + Orthophosphate + UDPMurNAc(oyl-L-Ala-D-gamma-Glu-L-Lys-D-Ala-D-Ala) (R04573, EC 6.3.2.10). Catalysed by UDP-N-acetylmuramoyl-tripeptide--D-alanyl-D-alanine ligase: BFF78_30735.
  UDPMurNAc(oyl-L-Ala-D-gamma-Glu-L-Lys-D-Ala-D-Ala) <=> MurAc(oyl-L-Ala-D-gamma-Glu-L-Lys-D-Ala-D-Ala)-diphospho-undecaprenol. UDPMurNAc(oyl-L-Ala-D-gamma-Glu-L-Lys-D-Ala-D-Ala) + di-trans,poly-cis-Undecaprenyl phosphate <=> UMP + MurAc(oyl-L-Ala-D-gamma-Glu-L-Lys-D-Ala-D-Ala)-diphospho-undecaprenol (R05629, EC 2.7.8.13). Catalysed by phospho-N-acetylmuramoyl-pentapeptide-transferase: BFF78_30740.
  MurAc(oyl-L-Ala-D-gamma-Glu-L-Lys-D-Ala-D-Ala)-diphospho-undecaprenol <=> Undecaprenyl-diphospho-N-acetylmuramoyl-(N-acetylglucosamine)-L-alanyl-gamma-D-glutamyl-L-lysyl-D-alanyl-D-alanine. MurAc(oyl-L-Ala-D-gamma-Glu-L-Lys-D-Ala-D-Ala)-diphospho-undecaprenol + UDP-N-acetyl-alpha-D-glucosamine <=> Undecaprenyl-diphospho-N-acetylmuramoyl-(N-acetylglucosamine)-L-alanyl-gamma-D-glutamyl-L-lysyl-D-alanyl-D-alanine + UDP (R05662, EC 2.4.1.227). Catalysed by UDP-N-acetylglucosamine--N-acetylmuramyl-(pentapeptide) pyrophosphoryl-undecaprenol N-acetylglucosamine transferase: BFF78_30755.
  Undecaprenyl-diphospho-N-acetylmuramoyl-(N-acetylglucosamine)-L-alanyl-gamma-D-glutamyl-L-lysyl-D-alanyl-D-alanine <=> Undecaprenyl-diphospho-N-acetylmuramoyl-(N-acetylglucosamine)-L-alanyl-D-isoglutaminyl-L-lysyl-D-alanyl-D-alanine. ATP + Undecaprenyl-diphospho-N-acetylmuramoyl-(N-acetylglucosamine)-L-alanyl-gamma-D-glutamyl-L-lysyl-D-alanyl-D-alanine + Ammonia <=> ADP + Orthophosphate + Undecaprenyl-diphospho-N-acetylmuramoyl-(N-acetylglucosamine)-L-alanyl-D-isoglutaminyl-L-lysyl-D-alanyl-D-alanine (R05030, EC 6.3.5.13). Catalysed by lipid II isoglutaminyl synthase (glutamine-hydrolysing): BFF78_35560; lipid II isoglutaminyl synthase (glutamine-hydrolysing): BFF78_35565.
  XTP <=> Xanthosine 5'-phosphate. XTP + H2O <=> Xanthosine 5'-phosphate + Diphosphate (R02720, EC 3.6.1.66). Catalysed by XTP/dITP diphosphohydrolase: BFF78_26045.
  5-Hydroxyindoleacetaldehyde <=> Serotonin. Serotonin + H2O + Oxygen <=> 5-Hydroxyindoleacetaldehyde + Ammonia + Hydrogen peroxide (R02908, EC 1.4.3.4). Catalysed by monoamine oxidase: BFF78_40810.
  Pantetheine <=> Pantetheine 4'-phosphate. ATP + Pantetheine <=> ADP + Pantetheine 4'-phosphate (R02971, EC 2.7.1.33). Catalysed by type I pantothenate kinase: BFF78_17325; type III pantothenate kinase: BFF78_19020.
  UDP-N-acetylmuramoyl-L-alanine <=> UDP-N-acetylmuramate. ATP + UDP-N-acetylmuramate + L-Alanine <=> ADP + Orthophosphate + UDP-N-acetylmuramoyl-L-alanine (R03193, EC 6.3.2.8). Catalysed by UDP-N-acetylmuramate--alanine ligase: BFF78_10845.
  O-Acetyl-L-homoserine <=> L-Cystathionine. O-Acetyl-L-homoserine + L-Cysteine <=> L-Cystathionine + Acetate (R03217, EC 2.5.1.48). Catalysed by cystathionine gamma-synthase: BFF78_16280.
  4-Trimethylammoniobutanal <=> 4-Trimethylammoniobutanoate. 4-Trimethylammoniobutanal + NAD+ + H2O <=> 4-Trimethylammoniobutanoate + NADH + H+ (R03283, EC 1.2.1.3). Catalysed by aldehyde dehydrogenase (NAD+): BFF78_05185, BFF78_16460, BFF78_19215, BFF78_29450, BFF78_32920, BFF78_38920.
  2-Carboxy-2,5-dihydro-5-oxofuran-2-acetate <=> 3-Carboxy-cis,cis-muconate (R03307, EC 5.5.1.2). Catalysed by 3-carboxy-cis,cis-muconate cycloisomerase: BFF78_06725.
  3-Carboxy-cis,cis-muconate <=> 3,4-Dihydroxybenzoate. 3,4-Dihydroxybenzoate + Oxygen <=> 3-Carboxy-cis,cis-muconate (R01631, EC 1.13.11.3). Catalysed by protocatechuate 3,4-dioxygenase, alpha subunit: BFF78_06720; protocatechuate 3,4-dioxygenase, beta subunit: BFF78_06715.
  2-Carboxy-2,5-dihydro-5-oxofuran-2-acetate <=> 2-Oxo-2,3-dihydrofuran-5-acetate. 2-Carboxy-2,5-dihydro-5-oxofuran-2-acetate <=> 2-Oxo-2,3-dihydrofuran-5-acetate + CO2 (R03470, EC 4.1.1.44). Catalysed by 3-oxoadipate enol-lactonase / 4-carboxymuconolactone decarboxylase: BFF78_06730, BFF78_09300.
  2',3'-Cyclic AMP <=> 3'-AMP. 2',3'-Cyclic AMP + H2O <=> 3'-AMP (R03537, EC 3.1.4.16). Catalysed by 2',3'-cyclic-nucleotide 2'-phosphodiesterase / 3'-nucleotidase: BFF78_19980.
  3'-AMP <=> Adenosine. 3'-AMP + H2O <=> Adenosine + Orthophosphate (R01562, EC 3.1.3.6). Catalysed by 2',3'-cyclic-nucleotide 2'-phosphodiesterase / 3'-nucleotidase: BFF78_19980; 5'/3'-nucleotidase: BFF78_39960.
  2',3'-Cyclic UMP <=> 3'-UMP. 2',3'-Cyclic UMP + H2O <=> 3'-UMP (R03538, EC 3.1.4.16). Catalysed by 2',3'-cyclic-nucleotide 2'-phosphodiesterase / 3'-nucleotidase: BFF78_19980.
  3'-UMP <=> Uridine. 3'-UMP + H2O <=> Uridine + Orthophosphate (R01877, EC 3.1.3.6). Catalysed by 2',3'-cyclic-nucleotide 2'-phosphodiesterase / 3'-nucleotidase: BFF78_19980; 5'/3'-nucleotidase: BFF78_39960.
  Carbamate <=> Carbamoyl phosphate. ATP + Carbamate <=> ADP + Carbamoyl phosphate (R01395, EC 6.3.5.5). Catalysed by carbamoyl-phosphate synthase large subunit: BFF78_34180; carbamoyl-phosphate synthase small subunit: BFF78_34175.
  D-Allose 6-phosphate <=> D-Allulose 6-phosphate (R09030, EC 5.3.1.6). Catalysed by ribose 5-phosphate isomerase B: BFF78_27750, BFF78_38525.
  L-Selenocysteine <=> L-Alanine + Hydrogen selenide. L-Selenocysteine + Reduced acceptor <=> Hydrogen selenide + L-Alanine + Acceptor (R03599, EC 4.4.1.16). Catalysed by cysteine desulfurase / selenocysteine lyase: BFF78_31705.
  Hydrogen selenide <=> Selenophosphoric acid. ATP + Hydrogen selenide + H2O <=> AMP + Selenophosphoric acid + Orthophosphate (R03595, EC 2.7.9.3). Catalysed by selenide, water dikinase: BFF78_39835.
  Selenophosphoric acid <=> L-Selenocysteinyl-tRNA(Sec). L-Seryl-tRNA(Sec) + Selenophosphoric acid <=> L-Selenocysteinyl-tRNA(Sec) + Orthophosphate (R08219, EC 2.9.1.1). Catalysed by L-seryl-tRNA(Ser) seleniumtransferase: BFF78_39820.
  5,6-Dihydroxyindole <=> Indole-5,6-quinone. 2 5,6-Dihydroxyindole + Oxygen <=> 2 Indole-5,6-quinone + 2 H2O (R04884, EC 1.14.18.1). Catalysed by tyrosinase: BFF78_26985, BFF78_39110.
  2-Dehydro-3-deoxy-L-fuconate <=> L-Fuconate. L-Fuconate <=> 2-Dehydro-3-deoxy-L-fuconate + H2O (R03688, EC 4.2.1.68). Catalysed by L-fuconate dehydratase: BFF78_04970.
  Aminoacetone <=> Methylglyoxal. Aminoacetone + H2O + Oxygen <=> Methylglyoxal + Ammonia + Hydrogen peroxide (R02529, EC 1.4.3.21, 1.4.3.4). Catalysed by monoamine oxidase: BFF78_40810; primary-amine oxidase: BFF78_10630.
  Phylloquinone <=> Phylloquinol. Phylloquinone + NADH + H+ <=> Phylloquinol + NAD+ (R03816, EC 1.6.5.2). Catalysed by NAD(P)H dehydrogenase (quinone): BFF78_13140; NAD(P)H dehydrogenase (quinone): BFF78_17900.
  Glutaminyl-tRNA <=> L-Glutamyl-tRNA(Gln). Glutaminyl-tRNA + L-Glutamate + Orthophosphate + ADP <=> L-Glutamyl-tRNA(Gln) + L-Glutamine + ATP + H2O (R03905, EC 6.3.5.7). Catalysed by aspartyl-tRNA(Asn)/glutamyl-tRNA(Gln) amidotransferase subunit A: BFF78_13590, BFF78_26340; aspartyl-tRNA(Asn)/glutamyl-tRNA(Gln) amidotransferase subunit B: BFF78_13580; aspartyl-tRNA(Asn)/glutamyl-tRNA(Gln) amidotransferase subunit C: BFF78_13595.
  2',3'-Cyclic CMP <=> 3'-CMP. 2',3'-Cyclic CMP + H2O <=> 3'-CMP (R03929, EC 3.1.4.16). Catalysed by 2',3'-cyclic-nucleotide 2'-phosphodiesterase / 3'-nucleotidase: BFF78_19980.
  3'-CMP <=> Cytidine. 3'-CMP + H2O <=> Cytidine + Orthophosphate (R02370, EC 3.1.3.6). Catalysed by 2',3'-cyclic-nucleotide 2'-phosphodiesterase / 3'-nucleotidase: BFF78_19980; 5'/3'-nucleotidase: BFF78_39960.
  3-Hydroxyisovaleryl-CoA <=> 3-Methylcrotonyl-CoA. 3-Hydroxyisovaleryl-CoA <=> 3-Methylcrotonyl-CoA + H2O (R04137, EC 4.2.1.17). Catalysed by enoyl-CoA hydratase: BFF78_13815; 3-hydroxyacyl-CoA dehydrogenase / enoyl-CoA hydratase / 3-hydroxybutyryl-CoA epimerase: BFF78_06570.
  Globoside <=> alpha-D-Galactosyl-(1->4)-beta-D-galactosyl-(1->4)-beta-D-glucosyl-(1<->1)-ceramide. alpha-D-Galactosyl-(1->4)-beta-D-galactosyl-(1->4)-beta-D-glucosyl-(1<->1)-ceramide + N-Acetyl-D-galactosamine <=> Globoside + H2O (R04184, EC 3.2.1.52). Catalysed by hexosaminidase: BFF78_16690, BFF78_25745, BFF78_26550.
  alpha-D-Galactosyl-(1->4)-beta-D-galactosyl-(1->4)-beta-D-glucosyl-(1<->1)-ceramide <=> Lactosylceramide. alpha-D-Galactosyl-(1->4)-beta-D-galactosyl-(1->4)-beta-D-glucosyl-(1<->1)-ceramide + H2O <=> D-Galactose + Lactosylceramide (R03618, EC 3.2.1.22). Catalysed by alpha-galactosidase: BFF78_05130, BFF78_06375, BFF78_37940.
  (2S,3S)-3-Hydroxy-2-methylbutanoyl-CoA <=> 2-Methylacetoacetyl-CoA. (2S,3S)-3-Hydroxy-2-methylbutanoyl-CoA + NAD+ <=> 2-Methylacetoacetyl-CoA + NADH + H+ (R04203, EC 1.1.1.35). Catalysed by 3-hydroxyacyl-CoA dehydrogenase / enoyl-CoA hydratase / 3-hydroxybutyryl-CoA epimerase: BFF78_06570.
  (2S,3S)-3-Hydroxy-2-methylbutanoyl-CoA <=> 2-Methylbut-2-enoyl-CoA. (2S,3S)-3-Hydroxy-2-methylbutanoyl-CoA <=> 2-Methylbut-2-enoyl-CoA + H2O (R04204, EC 4.2.1.17). Catalysed by enoyl-CoA hydratase: BFF78_13815; 3-hydroxyacyl-CoA dehydrogenase / enoyl-CoA hydratase / 3-hydroxybutyryl-CoA epimerase: BFF78_06570.
  2-Methylbut-2-enoyl-CoA <=> (S)-2-Methylbutanoyl-CoA. (S)-2-Methylbutanoyl-CoA + Acceptor <=> 2-Methylbut-2-enoyl-CoA + Reduced acceptor (R03172, EC 1.3.8.5, 1.3.8.7). Catalysed by acyl-CoA dehydrogenase: BFF78_11510, BFF78_33025, BFF78_38035, BFF78_40865; short-chain 2-methylacyl-CoA dehydrogenase: BFF78_26595.
  O-1-Alk-1-enyl-2-acyl-sn-glycero-3-phosphoethanolamine <=> 1-Alkenyl-2-acylglycerol. O-1-Alk-1-enyl-2-acyl-sn-glycero-3-phosphoethanolamine + H2O <=> 1-Alkenyl-2-acylglycerol + Ethanolamine phosphate (R07381, EC 3.1.4.3). Catalysed by phospholipase C: BFF78_02910, BFF78_06775, BFF78_37890, BFF78_38765.
  N-Acetyl-D-galactosaminyl-(N-acetylneuraminyl)-D-galactosyl-D-glucosylceramide <=> GM3. N-Acetyl-D-galactosaminyl-(N-acetylneuraminyl)-D-galactosyl-D-glucosylceramide + H2O <=> GM3 + N-Acetyl-D-galactosamine (R04586, EC 3.2.1.52). Catalysed by hexosaminidase: BFF78_16690, BFF78_25745, BFF78_26550.
  GM3 <=> Lactosylceramide. Lactosylceramide + N-Acetylneuraminate <=> GM3 + H2O (R03491, EC 3.2.1.18). Catalysed by sialidase-1: BFF78_08635, BFF78_28390, BFF78_29875.
  3-(3-Hydroxyphenyl)propanoic acid <=> 3-(2,3-Dihydroxyphenyl)propanoate. 3-(3-Hydroxyphenyl)propanoic acid + Oxygen + NADH + H+ <=> 3-(2,3-Dihydroxyphenyl)propanoate + H2O + NAD+ (R06786, EC 1.14.13.127). Catalysed by 3-(3-hydroxy-phenyl)propionate hydroxylase: BFF78_11770, BFF78_12370.
  Phenylpropanoate <=> cis-3-(Carboxy-ethyl)-3,5-cyclo-hexadiene-1,2-diol. Phenylpropanoate + Oxygen + NADH + H+ <=> cis-3-(Carboxy-ethyl)-3,5-cyclo-hexadiene-1,2-diol + NAD+ (R06782, EC 1.14.12.19). Catalysed by 3-phenylpropionate/trans-cinnamate dioxygenase ferredoxin reductase component: BFF78_28690, BFF78_30635, BFF78_40680; 3-phenylpropionate/trans-cinnamate dioxygenase ferredoxin component: BFF78_31695, BFF78_40580, BFF78_40660.
  5-Hydroxyindoleacetaldehyde <=> 5-Hydroxyindoleacetate. 5-Hydroxyindoleacetaldehyde + NAD+ + H2O <=> 5-Hydroxyindoleacetate + H+ + NADH (R04903, EC 1.2.1.3). Catalysed by aldehyde dehydrogenase (NAD+): BFF78_05185, BFF78_16460, BFF78_19215, BFF78_29450, BFF78_32920, BFF78_38920.
  5-Hydroxykynurenamine <=> 4,6-Dihydroxyquinoline. 5-Hydroxykynurenamine + H2O + Oxygen <=> 4,6-Dihydroxyquinoline + Ammonia + Hydrogen peroxide + H2O (R04908, EC 1.4.3.4). Catalysed by monoamine oxidase: BFF78_40810.
  Se-Methyl-L-selenocysteine <=> Methaneselenol. Se-Methyl-L-selenocysteine + H2O <=> Pyruvate + Ammonia + Methaneselenol (R09366, EC 4.4.1.1). Catalysed by cystathionine gamma-lyase: BFF78_21435.
  L-Selenocysteine <=> L-Selenocystathionine. O-Phosphorylhomoserine + L-Selenocysteine <=> L-Selenocystathionine + Orthophosphate (R04944, EC 2.5.1.48). Catalysed by cystathionine gamma-synthase: BFF78_16280.
  L-Selenocystathionine <=> Selenohomocysteine. L-Selenocystathionine + H2O <=> Selenohomocysteine + Ammonia + Pyruvate (R04941, EC 4.4.1.13). Catalysed by cysteine-S-conjugate beta-lyase: BFF78_03465.
  Selenohomocysteine <=> L-Selenomethionine. Selenohomocysteine + 5-Methyltetrahydropteroyltri-L-glutamate <=> L-Selenomethionine + Tetrahydropteroyltri-L-glutamate (R09365, EC 2.1.1.13, 2.1.1.14). Catalysed by 5-methyltetrahydrofolate--homocysteine methyltransferase: BFF78_33240; 5-methyltetrahydropteroyltriglutamate--homocysteine methyltransferase: BFF78_40385.
  L-Selenomethionine <=> Methaneselenol. L-Selenomethionine + H2O <=> Methaneselenol + Ammonia + 2-Oxobutanoate (R04770, EC 4.4.1.1, 4.4.1.11). Catalysed by cystathionine gamma-lyase: BFF78_21435; methionine-gamma-lyase: BFF78_35305.
  L-Selenomethionine <=> Selenomethionyl-tRNA(Met). ATP + L-Selenomethionine + tRNA(Met) <=> AMP + Diphosphate + Selenomethionyl-tRNA(Met) (R04773, EC 6.1.1.10). Catalysed by methionyl-tRNA synthetase: BFF78_20780, BFF78_29750.
  L-Selenocysteine <=> L-Selenocystathionine. O-Succinyl-L-homoserine + L-Selenocysteine <=> L-Selenocystathionine + Succinate (R04946, EC 2.5.1.48). Catalysed by cystathionine gamma-synthase: BFF78_16280.
  GA2 <=> Lactosylceramide. GA2 + H2O <=> Lactosylceramide + N-Acetyl-D-galactosamine (R03492, EC 3.2.1.52). Catalysed by hexosaminidase: BFF78_16690, BFF78_25745, BFF78_26550.
  2',3'-Cyclic GMP <=> Guanosine 3'-phosphate. 2',3'-Cyclic GMP + H2O <=> Guanosine 3'-phosphate (R05135, EC 3.1.4.16). Catalysed by 2',3'-cyclic-nucleotide 2'-phosphodiesterase / 3'-nucleotidase: BFF78_19980.
  Guanosine 3'-phosphate <=> Guanosine. Guanosine 3'-phosphate + H2O <=> Guanosine + Orthophosphate (R02148, EC 3.1.3.6). Catalysed by 2',3'-cyclic-nucleotide 2'-phosphodiesterase / 3'-nucleotidase: BFF78_19980; 5'/3'-nucleotidase: BFF78_39960.
  trans-3-Chloroacrylic acid <=> trans-3-Chloroallyl aldehyde. trans-3-Chloroallyl aldehyde + H2O <=> trans-3-Chloroacrylic acid + 2 H+ (R05237, EC 1.2.1.3). Catalysed by aldehyde dehydrogenase (NAD+): BFF78_05185, BFF78_16460, BFF78_19215, BFF78_29450, BFF78_32920, BFF78_38920.
  trans-3-Chloroallyl aldehyde <=> trans-3-Chloro-2-propene-1-ol. trans-3-Chloro-2-propene-1-ol + NAD+ <=> trans-3-Chloroallyl aldehyde + NADH + H+ (R05233, EC 1.1.1.1). Catalysed by S-(hydroxymethyl)glutathione dehydrogenase / alcohol dehydrogenase: BFF78_29595, BFF78_32925; alcohol dehydrogenase, propanol-preferring: BFF78_04470, BFF78_11695, BFF78_26830, BFF78_37760, BFF78_39095.
  cis-3-Chloroacrylic acid <=> cis-3-Chloroallyl aldehyde. cis-3-Chloroallyl aldehyde + H2O <=> cis-3-Chloroacrylic acid + 2 H+ (R05238, EC 1.2.1.3). Catalysed by aldehyde dehydrogenase (NAD+): BFF78_05185, BFF78_16460, BFF78_19215, BFF78_29450, BFF78_32920, BFF78_38920.
  cis-3-Chloroallyl aldehyde <=> cis-3-Chloro-2-propene-1-ol. cis-3-Chloro-2-propene-1-ol + NAD+ <=> cis-3-Chloroallyl aldehyde + NADH + H+ (R05234, EC 1.1.1.1). Catalysed by S-(hydroxymethyl)glutathione dehydrogenase / alcohol dehydrogenase: BFF78_29595, BFF78_32925; alcohol dehydrogenase, propanol-preferring: BFF78_04470, BFF78_11695, BFF78_26830, BFF78_37760, BFF78_39095.
  Chloroacetic acid <=> Chloroacetaldehyde. Chloroacetaldehyde + NAD+ + H2O <=> Chloroacetic acid + NADH + H+ (R05286, EC 1.2.1.3). Catalysed by aldehyde dehydrogenase (NAD+): BFF78_05185, BFF78_16460, BFF78_19215, BFF78_29450, BFF78_32920, BFF78_38920.
  Adipate semialdehyde <=> Adipate. Adipate semialdehyde + NADP+ + H2O <=> Adipate + NADPH + H+ (R05099, EC 1.2.1.4). Catalysed by NADP-dependent aldehyde dehydrogenase: BFF78_31920.
  cis-2-Chloro-4-carboxymethylenebut-2-en-1,4-olide <=> 2-Chloromaleylacetate. cis-2-Chloro-4-carboxymethylenebut-2-en-1,4-olide + H2O <=> 2-Chloromaleylacetate (R05511, EC 3.1.1.45). Catalysed by carboxymethylenebutenolidase: BFF78_01970, BFF78_39660.
  Cobalt-precorrin 3 <=> Cobalt-precorrin 4. Cobalt-precorrin 3 + S-Adenosyl-L-methionine <=> Cobalt-precorrin 4 + S-Adenosyl-L-homocysteine (R05809, EC 2.1.1.131). Catalysed by cobalt-precorrin 5A hydrolase / cobalt-factor III methyltransferase / precorrin-3B C17-methyltransferase: BFF78_32040.
  L-Allothreonine <=> Glycine. L-Allothreonine <=> Glycine + Acetaldehyde (R06171, EC 4.1.2.48). Catalysed by threonine aldolase: BFF78_36855.
  (R)-Lipoate <=> Lipoyl-AMP. ATP + (R)-Lipoate <=> Diphosphate + Lipoyl-AMP (R07770, EC 6.3.1.20). Catalysed by lipoate---protein ligase: BFF78_09195.
  4-Fluoromuconolactone <=> 2-Maleylacetate. 4-Fluoromuconolactone + H2O <=> 2-Maleylacetate + Hydrofluoric acid (R08121, EC 3.1.1.45). Catalysed by carboxymethylenebutenolidase: BFF78_01970, BFF78_39660.
  7,9,12-Decaketide intermediate 4 <=> 7,9,12-Decaketide intermediate 5. 7,9,12-Decaketide intermediate 4 + NADPH + H+ <=> 7,9,12-Decaketide intermediate 5 + NADP+ (R09264, EC 1.1.1.-). Catalysed by ketoreductase: BFF78_19360.
  1D-chiro-Inositol <=> 1-Keto-D-chiro-inositol. 1D-chiro-Inositol + NAD+ <=> 1-Keto-D-chiro-inositol + NADH + H+ (R09951, EC 1.1.1.369). Catalysed by myo-inositol 2-dehydrogenase / D-chiro-inositol 1-dehydrogenase: BFF78_06020, BFF78_09925, BFF78_27100, BFF78_38770.
  Linamarin <=> Acetone cyanohydrin. Linamarin + H2O <=> Acetone cyanohydrin + beta-D-Glucose (R10040, EC 3.2.1.21). Catalysed by beta-glucosidase: BFF78_13415, BFF78_29075; beta-glucosidase: BFF78_07070, BFF78_26455, BFF78_28350.
  Propan-2-ol <=> Acetone. Propan-2-ol + NAD+ <=> Acetone + NADH + H+ (R10703, EC 1.1.1.-). Catalysed by alcohol dehydrogenase: BFF78_38560.
  (S)-2-Aminobutanoate <=> 2-Oxobutanoate. (S)-2-Aminobutanoate + 2-Oxoglutarate <=> 2-Oxobutanoate + L-Glutamate (R10991, EC 2.6.1.42). Catalysed by branched-chain amino acid aminotransferase: BFF78_13475, BFF78_33855.
  (S)-2-Aminobutanoate <=> gamma-L-Glutamyl-L-2-aminobutyrate. ATP + L-Glutamate + (S)-2-Aminobutanoate <=> ADP + Orthophosphate + gamma-L-Glutamyl-L-2-aminobutyrate (R10993, EC 6.3.2.2). Catalysed by glutamate---cysteine ligase: BFF78_04710.
  (R)-Lipoate <=> Enzyme N6-(lipoyl)lysine. ATP + (R)-Lipoate + [Lipoyl-carrier protein]-L-lysine <=> Protein N6-(lipoyl)lysine + AMP + Diphosphate (R11143, EC 6.3.1.20). Catalysed by lipoate---protein ligase: BFF78_09195.
  (R)-Lipoate <=> Lipoylprotein. ATP + (R)-Lipoate + Glycine cleavage system H <=> Lipoylprotein + AMP + Diphosphate (R12433, EC 6.3.1.20). Catalysed by lipoate---protein ligase: BFF78_09195.
  Dihydrolipoate <=> Dihydrolipoyl-AMP. ATP + Dihydrolipoate <=> Dihydrolipoyl-AMP + Diphosphate (R12434). Catalysed by lipoate---protein ligase: BFF78_09195.
  Bilirubin <=> Biliverdin. Bilirubin + Oxidised coenzyme F420-(gamma-Glu)n <=> Biliverdin + Reduced coenzyme F420-(gamma-Glu)n (R12481, EC 1.3.98.-). Catalysed by F420H(2)-dependent biliverdin reductase: BFF78_20120.
  Daidzin <=> Daidzein. Daidzin + H2O <=> Daidzein + beta-D-Glucose (R13051, EC 3.2.1.21). Catalysed by beta-glucosidase: BFF78_13415, BFF78_29075; beta-glucosidase: BFF78_07070, BFF78_26455, BFF78_28350.
  2-Aminoethylphosphonate <=> Phosphonoacetaldehyde. 2-Aminoethylphosphonate + Oxygen + H2O <=> Phosphonoacetaldehyde + Ammonia + Hydrogen peroxide (R13389, EC 1.5.3.27). Catalysed by 2-(methylaminoethyl)phosphonate oxidase: BFF78_26195.
  D-Cysteate <=> Pyruvate. D-Cysteate + H2O <=> Pyruvate + HSO3- + Ammonia (R13759). Catalysed by L-cysteate sulfo-lyase: BFF78_04225.
  Acyl-[acyl-carrier protein] + Malonyl-[acyl-carrier protein] <=> 3-Oxoacyl-[acyl-carrier protein] + CO2 + Acyl-carrier protein (R02768, EC 2.3.1.179). Catalysed by 3-oxoacyl-[acyl-carrier-protein] synthase II: BFF78_09785, BFF78_09815, BFF78_29100.

## Other genes on the map
  BFF78_24670: stearoyl-CoA 9-desaturase [K00507; EC 1.14.19.1]
  BFF78_14280: ATP synthase F0 subunit A [K02108]
  BFF78_14270: F0F1 ATP synthase subunit B [K02109]
  BFF78_41250: ATP synthase F0 subunit B [K02109]
  BFF78_14275: ATP synthase F0 subunit C [K02110]
  BFF78_14260: F0F1 ATP synthase subunit alpha [K02111; EC 7.1.2.2, 7.2.2.1]
  BFF78_14250: F0F1 ATP synthase subunit beta [K02112; EC 7.1.2.2, 7.2.2.1]
  BFF78_14265: F0F1 ATP synthase subunit delta [K02113]
  BFF78_14245: ATP synthase F1 subunit epsilon [K02114]
  BFF78_14255: F0F1 ATP synthase subunit gamma [K02115]
  BFF78_03565: cytochrome c oxidase subunit I [K02274; EC 7.1.1.9]
  BFF78_03690: cytochrome c oxidase subunit I [K02274; EC 7.1.1.9]
  BFF78_20690: cytochrome c oxidase subunit I [K02274; EC 7.1.1.9]
  BFF78_30410: cytochrome c oxidase subunit I [K02274; EC 7.1.1.9]
  BFF78_32655: cytochrome c oxidase subunit I [K02274; EC 7.1.1.9]
  BFF78_30405: cytochrome c oxidase subunit II [K02275; EC 7.1.1.9]
  BFF78_30430: cytochrome B [K02276; EC 7.1.1.9]
  BFF78_14795: glucosamine-6-phosphate deaminase [K02564; EC 3.5.99.6]
  BFF78_30725: cell division protein [K03587; EC 3.4.16.4]
  BFF78_08930: NADH dehydrogenase [K03885; EC 1.6.5.9]
  BFF78_22545: NADH dehydrogenase [K03885; EC 1.6.5.9]
  BFF78_24875: NADH dehydrogenase [K03885; EC 1.6.5.9]
  BFF78_39425: NADH dehydrogenase [K03885; EC 1.6.5.9]
  BFF78_41450: oxidoreductase [K03885; EC 1.6.5.9]
  BFF78_30435: cystathionine beta-lyase [K03889; EC 7.1.1.8]
  BFF78_30440: ubiquinol-cytochrome C reductase [K03890; EC 7.1.1.8]
  BFF78_30445: ubiquinol-cytochrome c reductase cytochrome b subunit [K03891; EC 7.1.1.8]
  BFF78_14425: penicillin-binding protein [K05364]
  BFF78_21070: penicillin-binding protein [K05364]
  BFF78_31890: penicillin-binding protein [K05364]
  BFF78_15885: penicillin-binding protein [K05366; EC 2.4.99.28, 3.4.16.4]
  BFF78_11585: D-alanyl-D-alanine carboxypeptidase [K07258; EC 3.4.16.4]
  BFF78_16740: D-alanyl-D-alanine carboxypeptidase [K07258; EC 3.4.16.4]
  BFF78_20870: D-alanyl-D-alanine carboxypeptidase [K07258; EC 3.4.16.4]
  BFF78_24140: D-alanyl-D-alanine carboxypeptidase [K07258; EC 3.4.16.4]
  BFF78_29800: D-alanyl-D-alanine carboxypeptidase [K07258; EC 3.4.16.4]
  BFF78_19155: D-alanyl-D-alanine carboxypeptidase/D-alanyl-D-alanine-endopeptidase [K07259; EC 3.4.16.4, 3.4.21.-]
  BFF78_11170: L-lysine 6-monooxygenase [K10531; EC 1.14.13.195, 1.14.13.196]
  BFF78_17060: thiosulfate dehydrogenase (quinone) large subunit [K16937; EC 1.8.5.2]
  BFF78_23925: thiosulfate dehydrogenase (quinone) large subunit [K16937; EC 1.8.5.2]
  BFF78_08720: acid phosphatase [K21302; EC 3.1.3.64]
  BFF78_30015: acid phosphatase [K21302; EC 3.1.3.64]
  BFF78_30415: cytochrome C oxidase subunit IV [K27109; EC 7.1.1.9]

## Modules complete in this genome
  Valine/isoleucine biosynthesis, pyruvate => valine / 2-oxobutanoate => isoleucine (M00019)
  Serine biosynthesis, glycerate-3P => serine (M00020)
  Tryptophan biosynthesis, chorismate => tryptophan (M00023)
  GABA (gamma-Aminobutyrate) shunt (M00027)
  C10-C20 isoprenoid biosynthesis, bacteria (M00364)
  C10-C20 isoprenoid biosynthesis, archaea (M00365)
  Histidine biosynthesis, PRPP => histidine (M00026)
  Ornithine biosynthesis, glutamate => ornithine (M00028)
  De novo purine biosynthesis, PRPP + glutamine => IMP (M00048)
  Adenine ribonucleotide biosynthesis, IMP => ADP,ATP (M00049)
  Guanine ribonucleotide biosynthesis, IMP => GDP,GTP (M00050)
  Pyrimidine ribonucleotide biosynthesis, UMP => UDP/UTP,CDP/CTP (M00052)
  Polyamine biosynthesis, arginine => ornithine => putrescine (M00134)
  Ectoine biosynthesis, aspartate => ectoine (M00033)
  Deoxyribonucleotide biosynthesis, ADP/GDP/CDP/UDP => dATP/dGTP/dCTP/dUTP (M00053)
  beta-Oxidation, acyl-CoA synthesis (M00086)
  GABA biosynthesis, eukaryotes, putrescine => GABA (M00135)
  Cysteine biosynthesis, homocysteine + serine => cysteine (M00338)
  NADH:quinone oxidoreductase, prokaryotes (M00144)
  Succinate dehydrogenase, prokaryotes (M00149)
  Citrate cycle, first carbon oxidation, oxaloacetate => 2-oxoglutarate (M00010)
  Citrate cycle, second carbon oxidation, 2-oxoglutarate => oxaloacetate (M00011)
  Glycolysis, core module involving three-carbon compounds (M00002)
  Gluconeogenesis, oxaloacetate => fructose-6P (M00003)
  Pentose phosphate pathway (Pentose phosphate cycle) (M00004)
  PRPP biosynthesis, ribose-5P => PRPP (M00005)
  Pentose phosphate pathway, oxidative phase, glucose-6P => ribulose-5P (M00006)
  Glycolysis (Embden-Meyerhof pathway), glucose => pyruvate (M00001)
  NAD biosynthesis, aspartate => quinolinate => NAD (M00115)
  Pantothenate biosynthesis, valine/L-aspartate => pantothenate (M00119)
  Pentose phosphate pathway, non-oxidative phase, fructose-6P => ribose-5P (M00007)
  Citrate cycle (TCA cycle, Krebs cycle) (M00009)
  Proline biosynthesis, glutamate => proline (M00015)
  Lysine biosynthesis, succinyl-DAP pathway, aspartate => lysine (M00016)
  Threonine biosynthesis, aspartate => homoserine => threonine (M00018)
  Coenzyme A biosynthesis, pantothenate => CoA (M00120)
  Heme biosynthesis, plants and bacteria, glutamate => heme (M00121)
  Cobalamin biosynthesis, cobyrinate a,c-diamide => cobalamin (M00122)
  Biotin biosynthesis, pimeloyl-ACP/CoA => biotin (M00123)
  C5 isoprenoid biosynthesis, non-mevalonate pathway (M00096)
  Propanoyl-CoA metabolism, propanoyl-CoA => succinyl-CoA (M00741)
  Assimilatory sulfate reduction, sulfate => H2S (M00176)
  Type II polyketide backbone biosynthesis, acyl-CoA + malonyl-CoA => polyketide (M00778)
  Purine degradation, xanthine => urea (M00546)
  Cytochrome bc1 complex respiratory unit (M00151)
  Cytochrome c oxidase, prokaryotes (M00155)
  UDP-Glc biosynthesis, Glc => UDP-Glc (M00549)
  Betaine biosynthesis, choline => betaine (M00555)
  Glycine cleavage system (M00621)
  Galactose degradation, Leloir pathway, galactose => alpha-D-glucose-1P (M00632)
  UDP-Gal biosynthesis, Gal => UDP-Gal (M00554)
  Isoleucine biosynthesis, threonine => 2-oxobutanoate => isoleucine (M00570)
  F-type ATPase, prokaryotes and chloroplasts (M00157)
  Phosphate acetyltransferase-acetate kinase pathway, acetyl-CoA => acetate (M00579)
  Leucine biosynthesis, 2-oxoisovalerate => 2-oxoisocaproate (M00432)
  CAM (Crassulacean acid metabolism), dark (M00168)
  Pyruvate oxidation, pyruvate => acetyl-CoA (M00307)
  beta-Oxidation (M00087)
  Phosphatidylethanolamine (PE) biosynthesis, PA => PS => PE (M00093)
  Arginine biosynthesis, ornithine => arginine (M00844)
  Siroheme biosynthesis, glutamyl-tRNA => siroheme (M00846)
  dTDP-L-Rha biosynthesis, Glc-1P => dTDP-L-Rha (M00793)
  Lipoic acid biosynthesis, plants and bacteria, octanoyl-ACP => dihydrolipoyl-E2/H (M00881)
  Pyrimidine deoxyribonucleotide biosynthesis, UDP => dTTP (M00938)
  Proline degradation, proline => glutamate (M00970)
  Proline metabolism (M00972)
  Guanine ribonucleotide degradation, GMP => Urate (M00959)
  Heme biosynthesis, bacteria, glutamyl-tRNA => coproporphyrin III => heme (M00926)
  UDP-GlcNAc biosynthesis, prokaryotes, Fru-6P => UDP-GlcNAc (M00909)
  Adenine ribonucleotide degradation, AMP => Urate (M00958)
  Pyridoxal phosphate biosynthesis, R5P + glyceraldehyde-3P + glutamine => pyridoxal-P (M00916)
  Menaquinone biosynthesis, futalosine pathway (M00930)
  UDP-MurNAc biosynthesis, Fru-6P => UDP-MurNAc (M00995)
  Deferoxamine biosynthesis, lysine => deferoxamine E/B (M01053)
  Ornithine-ammonia cycle (M00978)
  GDP-Man biosynthesis, Fru-6P => GDP-Man (M01000)
